Reactions with no subsystem in Kangiella koreensis (strain DSM 16069 / KCTC 12182 / SW-125) (part 5 of 5)
Subsystem of Path2Models BMID000000140461, a genome-scale metabolic model of Kangiella koreensis (strain DSM 16069 / KCTC 12182 / SW-125). It holds 639 reactions and 429 genes.

517. MNXR63988_i, EC 1.17.4.-
   H2O + dGDP + an oxidized NrdH glutaredoxin-like protein ⇌ GDP(2-) + a reduced NrdH glutaredoxin-like protein  (intracellular)

518. MNXR63987_i, EC 1.17.4.-
   H2O + dADP + an oxidized NrdH glutaredoxin-like protein ⇌ ADP + a reduced NrdH glutaredoxin-like protein  (intracellular)

519. MNXR62119_i, EC 1.17.4.-
   CDP + an oxidized NrdH glutaredoxin-like protein ⇌ H2O + dCDP + a reduced NrdH glutaredoxin-like protein  (intracellular)

520. MNXR63986_i, EC 1.17.4.-
   UDP + a reduced NrdH glutaredoxin-like protein ⇌ H2O + dUDP + an oxidized NrdH glutaredoxin-like protein  (intracellular)

521. MNXR55552_i, EC 2.7.6.5
   H(+) + guanosine 3',5'-bis(diphosphate) + AMP ⇌ ATP + GDP(2-)  (intracellular)
   Genes: MetaCyc_GHCO_861_MONOMER or MetaCyc_GHCO_2477_MONOMER

522. MNXR22144_i, EC 3.1.1.32
   H2O + 1-palmitoyl-2-linoleoyl-phosphatidylcholine ⇌ H(+) + palmitate + 2-18:2(9Z,12Z)-lysophosphatidylcholine  (intracellular)

523. MNXR22505_i, EC 4.3.2.1
   L-canavanine + fumarate(2-) ⇌ canavaninosuccinate  (intracellular)
   Genes: MetaCyc_GHCO_560_MONOMER

524. MNXR62024_i, EC 1.3.8.-
   H(+) + isobutyryl-CoA + FAD ⇌ H(+) + FADH2 + methylacrylyl-CoA  (intracellular)

525. MNXR62029_i, EC 4.2.1.17
   H2O + methylacrylyl-CoA ⇌ 3-hydroxy-2-methylpropanoyl-CoA(4-)  (intracellular)
   Genes: MetaCyc_GHCO_1078_MONOMER or MetaCyc_GHCO_1969_MONOMER

526. 3-Hydroxy-2-methylpropanoyl-CoA hydrolase (MNXR5724_i), EC 3.1.2.4
   H(+) + CoA + 3-hydroxy-2-isobutyrate ⇌ 3-hydroxy-2-methylpropanoyl-CoA(4-) + H2O  (intracellular)
   KEGG R03352

527. R09093 (MNXR18591_i)
   (6R)-5,10-methylenetetrahydrofolate + H2O ⇌ formaldehyde + (6S)-5,6,7,8-tetrahydrofolate  (intracellular)
   KEGG R09093

528. methanol:hydrogen-peroxide oxidoreductase (MNXR4427_i), EC 1.11.1.21, 1.11.1.6, 1.11.1.7
   2 H2O + formaldehyde ⇌ methanol + hydrogen peroxide  (intracellular)
   Genes: Kkor_0100 or Kkor_0157
   KEGG R00602

529. MNXR62209_i, EC 3.1.1.1
   H2O + methyl (-)-jasmonate ⇌ H(+) + methanol + jasmonate  (intracellular)
   Genes: MetaCyc_GHCO_172_MONOMER

530. MNXR24752_i, EC 3.1.1.1
   H(+) + methanol + salicylate ⇌ methyl salicylate + H2O  (intracellular)
   Genes: MetaCyc_GHCO_172_MONOMER

531. MNXR21002_i, EC 3.1.1.1
   H(+) + methanol + indole-3-acetate ⇌ methyl indole-3-acetate + H2O  (intracellular)
   Genes: MetaCyc_GHCO_172_MONOMER

532. MNXR62026_i, EC 2.1.2.9
   (6S)-5,6,7,8-tetrahydrofolate + N-formylmethionyl-tRNA(fMet) ⇌ 10-formyltetrahydrofolate(2-) + L-methionyl-tRNA(fMet)  (intracellular)
   Genes: MetaCyc_GHCO_2670_MONOMER

533. MNXR36124_i, EC 3.4.11.2
   S-alkyl-L-cysteine + glycine ⇌ a [Cys-Gly]-S-conjugate + H2O  (intracellular)
   Genes: MetaCyc_GHCO_1521_MONOMER

534. MNXR63160_i, EC 3.4.11.2
   H2O + 4-hydroxy-2-nonenal-[Cys-Gly] conjugate ⇌ glycine + 4-hydroxy-2-nonenal-[L-Cys] conjugate  (intracellular)

535. MNXR23192_i
   H(+) + HSO(3)(-) ⇌ HSO(3)(-)  (intracellular)

536. MNXR61758_i, EC 3.4.15.6
   H2O + cyanophycin macromolecule ⇌ beta-L-aspartyl-L-arginine  (intracellular)
   Genes: MetaCyc_GHCO_1504_MONOMER

537. citrate hydroxymutase (MNXR30608_i), EC 4.2.1.3
   isocitrate(3-) ⇌ citrate  (intracellular)
   Genes: Kkor_1000 or Kkor_1049 or Kkor_2204
   KEGG R01324

538. MNXR62766_i, EC 6.3.2.38
   2 H(+) + N(2)-citryl-N(6)-acetyl-N(6)-hydroxylysine + 2 ADP + 2 phosphate ⇌ citrate + H2O + N(6)-acetyl-N(6)-hydroxy-L-lysine zwitterion + 2 ATP  (intracellular)

539. MNXR62767_i, EC 6.3.2.39
   H2O + N(6)-acetyl-N(6)-hydroxy-L-lysine zwitterion + 2 ATP + N(2)-citryl-N(6)-acetyl-N(6)-hydroxylysine ⇌ 2 H(+) + aerobactin + 2 ADP + 2 phosphate  (intracellular)

540. 3-isopropylmalate dehydratase (MNXR6217_i), EC 4.2.1.33
   (2S)-2-isopropylmalate(2-) ⇌ (2R,3S)-3-isopropylmalate(2-)  (intracellular)
   Genes: Kkor_0975 or Kkor_0976 or MetaCyc_GHCO_996_MONOMER or MetaCyc_GHCO_997_MONOMER
   KEGG R10170

541. MNXR20822_i, EC 2.3.1.-
   a (R)-3-hydroxycerotoyl-[acp] ⇌ a trans-hexacos-2-enoyl-[acp] + H2O  (intracellular)

542. MNXR19655_i, EC 3.1.22.4
   DNA combined with exogenous DNA to form a recombinational junction ⇌ resolution of recombinational junction formation of two intact strands  (intracellular)
   Genes: MetaCyc_GHCO_222_MONOMER or MetaCyc_GHCO_1905_MONOMER

543. MNXR20475_i, EC 2.7.1.95
   H(+) + a kanamycin-3-phosphate + ADP ⇌ kanamycins + ATP  (intracellular)
   Genes: MetaCyc_GHCO_1184_MONOMER or MetaCyc_GHCO_1629_MONOMER or MetaCyc_GHCO_2260_MONOMER

544. MNXR63873_i, EC 2.7.7.-
   single-stranded DNA ⇌ a short RNA Segment  (intracellular)
   Genes: MetaCyc_GHCO_2223_MONOMER

545. MNXR62226_i, EC 4.1.2.25
   glycolaldehyde + 2-amino-6-(hydroxymethyl)-7,8-dihydropteridin-4-ol ⇌ 7,8-dihydromonapterin  (intracellular)
   Genes: MetaCyc_GHCO_2214_MONOMER

546. RXN-14026
   CMP + H2O ⇌ cytidine + phosphate  (intracellular)
   Genes: MetaCyc_GHCO_62_MONOMER or MetaCyc_GHCO_1012_MONOMER

547. MNXR5507_i, EC 3.2.2.-
   H2O + cytidine ⇌ aldehydo-D-ribose + cytosine  (intracellular)

548. MNXR22786_i
   H(+) + ribose-1-arsenate + dihydrolipoate ⇌ lipoate + aldehydo-D-ribose + arsenite(1-)  (intracellular)
   Genes: MetaCyc_GHCO_1674_MONOMER

549. MNXR24255_i
   beta-D-ribose ⇌ aldehydo-D-ribose  (intracellular)

550. MNXR6175_i, EC 3.2.2.3
   H2O + uridine ⇌ uracil + aldehydo-D-ribose  (intracellular)

551. MNXR24137_i, EC 3.2.2.27
   uracil + an AP(apurinic or apyrimidinic) site created by glycosylic bond cleavage ⇌ a DNA with uracil  (intracellular)
   Genes: MetaCyc_GHCO_1558_MONOMER or MetaCyc_GHCO_2612_MONOMER

552. MNXR21330_i, EC 4.2.1.17
   H2O + 4-coumaroyl-CoA ⇌ 3-(4-hydroxyphenyl)-3-hydroxy-propionyl-CoA  (intracellular)
   Genes: MetaCyc_GHCO_1078_MONOMER or MetaCyc_GHCO_1969_MONOMER

553. MNXR24544_i, EC 2.3.1.-
   a (R)-3-hydroxylignoceroyl-[acp] ⇌ a trans-tetracos-2-enoyl-[acp] + H2O  (intracellular)

554. MNXR24494_i, EC 2.3.1.-
   a (R)-3-hydroxyarachidoyl-[acp] ⇌ a trans-eicos-2-enoyl-[acp] + H2O  (intracellular)

555. MNXR62348_i, EC 3.4.16.4
   a peptidoglycan dimer (meso-diaminopimelate containing) + 2 H2O ⇌ a peptidoglycan with D,D cross-links (meso-diaminopimelate containing) + 2 D-alanine zwitterion + Undecaprenyl diphosphate  (intracellular)
   Genes: MetaCyc_GHCO_335_MONOMER or MetaCyc_GHCO_1668_MONOMER

556. MNXR62358_i, EC 3.4.16.4
   H(+) + a peptidoglycan with D,D cross-link (E. faecium) + 4 D-alanine zwitterion + Undecaprenyl diphosphate ⇌ 2 a peptidoglycan dimer (E. faeciums) + 3 H2O  (intracellular)
   Genes: MetaCyc_GHCO_335_MONOMER or MetaCyc_GHCO_1668_MONOMER

557. MNXR62357_i, EC 2.4.1.129
   H(+) + a peptidoglycan dimer (E. faeciums) + Undecaprenyl diphosphate ⇌ 2 N-acetylmuramoyl-L-alanyl-D-isoglutaminyl-N-(β-D-asparaginyl)-L-lysyl-D-alanyl-D-alanine-diphosphoundecaprenyl-N-acetylglucosamine  (intracellular)
   Genes: MetaCyc_GHCO_331_MONOMER or MetaCyc_GHCO_375_MONOMER or MetaCyc_GHCO_698_MONOMER or MetaCyc_GHCO_2295_MONOMER

558. MNXR62278_i, EC 3.4.16.4
   H(+) + a peptidoglycan with D,D cross-link (S. aureus) + 4 D-alanine zwitterion + Undecaprenyl diphosphate ⇌ 2 a peptidoglycan dimer (S. aureus) + 3 H2O  (intracellular)
   Genes: MetaCyc_GHCO_335_MONOMER or MetaCyc_GHCO_1668_MONOMER

559. MNXR62347_i, EC 2.4.1.129
   H(+) + a peptidoglycan dimer (S. aureus) + Undecaprenyl diphosphate ⇌ 2 undecaprenyldiphospho-N-acetyl-(N-acetylglucosaminyl)muramoyl-L-alanyl-D-isoglutaminyl-(glycyl)5-L-lysyl-D-alanyl-D-alanine  (intracellular)
   Genes: MetaCyc_GHCO_331_MONOMER or MetaCyc_GHCO_375_MONOMER or MetaCyc_GHCO_698_MONOMER or MetaCyc_GHCO_2295_MONOMER

560. MNXR19851_i, EC 3.4.16.4
   D-alanine zwitterion + a N-acetylglucosamine--N-acetylmuramyl-(tetrapeptide) pyrophosphoryl-undecaprenol ⇌ a lipid II + H2O  (intracellular)
   Genes: MetaCyc_GHCO_335_MONOMER or MetaCyc_GHCO_1668_MONOMER

561. MNXR21182_i
   4 H2O + 2 a peptidoglycan dimer (mycobacteria) ⇌ H(+) + a peptidoglycan with D,D cross-links (mycobacteria) + 4 D-alanine zwitterion + ω, mono-trans,octa-cis-decaprenyl diphosphate  (intracellular)

562. MNXR21372_i, EC 2.4.1.-
   H(+) + ω, mono-trans,octa-cis-decaprenyl diphosphate + a peptidoglycan dimer (mycobacteria) ⇌ 2 N-acetylglucosamine--N-acetylmuramyl-(pentapeptide) pyrophosphoryl-decaprenol  (intracellular)

563. MNXR62270_i, EC 2.4.1.227
   H(+) + N-acetylglucosamine--N-acetylmuramyl-(pentapeptide) pyrophosphoryl-decaprenol + UDP ⇌ N-acetylmuramoyl-pentapeptide-diphospho-decaprenol + UDP-N-acetyl-alpha-D-glucosamine(2-)  (intracellular)
   Genes: MetaCyc_GHCO_704_MONOMER

564. MNXR62269_i, EC 2.7.8.-
   UDP-N-acetylmuramoyl-L-alanyl-D-glutamyl-6-carboxy-L-lysyl-D-alanyl-D-alanine + trans,octacis-decaprenyl phosphate ⇌ N-acetylmuramoyl-pentapeptide-diphospho-decaprenol + UMP(2-)  (intracellular)

565. RXN-14025
   UMP(2-) + H2O ⇌ uridine + phosphate  (intracellular)
   Genes: MetaCyc_GHCO_62_MONOMER or MetaCyc_GHCO_1012_MONOMER

566. MNXR37391_i, EC 2.7.8.13
   ditrans,octacis-undecaprenyl phosphate + UDP-N-acetylmuramoyl-L-alanyl-γ-D-glutamyl-L-lysyl-D-alanine ⇌ N-acetylmuramoyl-L-alanyl-γ-D-glutamyl-L-lysyl- D-alanyl-diphosphoundecaprenol + UMP(2-)  (intracellular)
   Genes: MetaCyc_GHCO_701_MONOMER

567. MNXR62354_i, EC 2.4.1.227
   H(+) + N-acetylmuramoyl-L-alanyl-D-glutamyl-L-lysyl-D-alanine-diphosphoundecaprenyl-N-acetylglucosamine + UDP ⇌ N-acetylmuramoyl-L-alanyl-γ-D-glutamyl-L-lysyl- D-alanyl-diphosphoundecaprenol + UDP-N-acetyl-alpha-D-glucosamine(2-)  (intracellular)
   Genes: MetaCyc_GHCO_704_MONOMER

568. MNXR36198_i, EC 2.7.8.13
   UDP-N-acetylmuramoyl-L-alanyl-gamma-D-glutamyl-L-lysyl-D-alanyl-D-alanine(3-) + ditrans,octacis-undecaprenyl phosphate ⇌ undecaprenyldiphosphonato-N-acetylmuramoyl-L-alanyl-D-gamma-glutamyl-L-lysyl-D-alanyl-D-alanine + UMP(2-)  (intracellular)
   Genes: MetaCyc_GHCO_701_MONOMER

569. MNXR21181_i
   4 H2O + 2 a peptidoglycan dimer (mycobacteria) ⇌ H(+) + a peptidoglycan with L,D cross-links (mycobacteria) + 4 D-alanine zwitterion + ω, mono-trans,octa-cis-decaprenyl diphosphate  (intracellular)

570. MNXR61525_i, EC 2.4.1.129
   undecaprenyldiphosphonato-N-acetyl-(N-acetylglucosaminyl)muramoyl-L-alanyl-gamma-D-glutamyl-L-lysyl-D-alanyl-D-alanine + peptidoglycan ⇌ peptidoglycan + Undecaprenyl diphosphate  (intracellular)
   Genes: MetaCyc_GHCO_331_MONOMER or MetaCyc_GHCO_375_MONOMER or MetaCyc_GHCO_698_MONOMER or MetaCyc_GHCO_2295_MONOMER

571. MNXR61699_i, EC 3.2.1.17
   H2O + peptidoglycan ⇌ N-acetyl-D-glucosamine + a peptidoglycan with cleaved N-acetyl-glucosamine  (intracellular)
   Genes: MetaCyc_GHCO_1103_MONOMER or MetaCyc_GHCO_1197_MONOMER

572. MNXR62645_i, EC 3.2.1.52
   H2O + beta-D-GlcpNAc-(1->4)-beta-D-GlcpNAc-(1->4)-beta-D-GlcpNAc ⇌ N-acetyl-D-glucosamine + N,N'-diacetylchitobiose  (intracellular)
   Genes: MetaCyc_GHCO_1414_MONOMER

573. MNXR63920_i, EC 2.4.1.129
   H(+) + a peptidoglycan dimer (meso-diaminopimelate containing) + Undecaprenyl diphosphate ⇌ 2 N-acetylmuramoyl-L-alanyl-D-glutamyl-meso-2,6-diaminopimelyl-D-alanyl-D-alanine-diphosphoundecaprenyl-N-acetylglucosamine  (intracellular)
   Genes: MetaCyc_GHCO_331_MONOMER or MetaCyc_GHCO_375_MONOMER or MetaCyc_GHCO_698_MONOMER or MetaCyc_GHCO_2295_MONOMER

574. MNXR62355_i, EC 2.4.1.129
   H(+) + a peptidoglycan dimer (tetrapeptide) + Undecaprenyl diphosphate ⇌ 2 N-acetylmuramoyl-L-alanyl-D-isoglutaminyl-N-(β-D-asparaginyl)-L-lysyl-D-alanine-diphosphoundecaprenyl-N-acetylglucosamine  (intracellular)
   Genes: MetaCyc_GHCO_331_MONOMER or MetaCyc_GHCO_375_MONOMER or MetaCyc_GHCO_698_MONOMER or MetaCyc_GHCO_2295_MONOMER

575. MNXR20028_i, EC 4.2.99.18
   a 3'-terminal unsaturated sugar + a 5'-phosphopolynucleotide ⇌ a DNA containing abasic site  (intracellular)
   Genes: MetaCyc_GHCO_955_MONOMER

576. MNXR24138_i, EC 4.2.99.18
   a DNA containing a apyrimidinic site ⇌ a damaged DNA pyrimidine  (intracellular)
   Genes: MetaCyc_GHCO_955_MONOMER

577. UDP-N-acetyl-D-mannosamine:N-acetyl-beta-D-glucosaminyldiphosphoundecaprenol beta-1,4-N-acetylmannosaminyltransferase (MNXR56891_i), EC 2.4.1.187
   H(+) + UDP + N-acetyl-beta-D-mannosaminyl-(1->4)-N-acetyl-D-glucosaminyl undecaprenyl diphosphate ⇌ N-acetyl-D-glucosaminyldiphospho-ditrans,octacis-undecaprenol + UDP-N-acetyl-alpha-D-mannosamine  (intracellular)
   Genes: MetaCyc_GHCO_949_MONOMER
   KEGG R05566, R06129

578. beta-Lactamhydrolase (MNXR37040_i), EC 3.5.2.6
   beta-lactam + H2O ⇌ a substituted β-amino acid  (intracellular)
   Genes: MetaCyc_GHCO_96_MONOMER or MetaCyc_GHCO_97_MONOMER or MetaCyc_GHCO_98_MONOMER or MetaCyc_GHCO_99_MONOMER or MetaCyc_GHCO_193_MONOMER or MetaCyc_GHCO_1267_MONOMER or MetaCyc_GHCO_1795_MONOMER
   KEGG R03743

579. MNXR19900_i, EC 3.4.21.75
   a mature protein ⇌ a protein precursor  (intracellular)
   Genes: MetaCyc_GHCO_39_MONOMER or MetaCyc_GHCO_1789_MONOMER

580. RXN-14006
   S-methyl-5-thio-D-ribulose 1-phosphate(2-) ⇌ 1-methylthio-xylulose 5-phosphate: C6H11O7PS  (intracellular)

581. MNXR62102_i, EC 2.5.1.17
   ATP + cob(I)yrinate a,c-diamide ⇌ adenosylcob(III)yrinate a,c-diamide + triphosphate(4-)  (intracellular)
   Genes: MetaCyc_GHCO_1641_MONOMER

582. D-arabinose-5-phosphate aldose-ketose-isomerase (MNXR300_i), EC 5.3.1.13
   D-arabinose 5-phosphate ⇌ D-ribulose 5-phosphate(2-)  (intracellular)
   Genes: MetaCyc_GHCO_667_MONOMER
   KEGG R01530

583. MNXR61873_i, EC 3.1.1.29
   H2O + N-substituted aminoacyl-tRNA ⇌ an N-substituted amino acid + polynucleotide  (intracellular)
   Genes: MetaCyc_GHCO_637_MONOMER

584. L-Leucyl-tRNA:protein leucyltransferase (MNXR59540_i), EC 2.3.2.6
   Leu-tRNA(Leu) + protein polypeptide chain ⇌ L-leucyl-protein + polynucleotide  (intracellular)
   Genes: MetaCyc_GHCO_1492_MONOMER
   KEGG R03813

585. MNXR62606_i, EC 3.1.1.29
   H2O + Asn-tRNA(Asn) ⇌ 2 H(+) + L-asparagine zwitterion + tRNA(Asn)  (intracellular)
   Genes: MetaCyc_GHCO_637_MONOMER

586. MNXR24324_i, EC 3.1.13.1
   AMP + RNase II substrate with no poly-A tail ⇌ RNase II poly-A substrate mRNA  (intracellular)
   Genes: MetaCyc_GHCO_1772_MONOMER or MetaCyc_GHCO_568_MONOMER

587. MNXR20666_i, EC 3.1.3.48
   H2O + a protein-L-tyrosine phosphate ⇌ a [protein]-L-tyrosine + phosphate  (intracellular)
   Genes: MetaCyc_GHCO_1398_MONOMER

588. MNXR24228_i, EC 3.5.1.28
   GlcNAc-1,6-anhMurNAc-L-Ala-γ-D-Glu-DAP-D-Ala + H2O ⇌ N-acetyl-β-D-glucosamine(anhydrous)-N-acetylmuramate + L-alanyl-gamma-D-glutamyl-meso-diaminopimelate-D-alanine  (intracellular)
   Genes: MetaCyc_GHCO_716_MONOMER or MetaCyc_GHCO_527_MONOMER

589. MNXR63890_i, EC 3.2.1.52
   N-acetyl-beta-D-glucosamine + 1,6-anhydro-N-acetyl-beta-muramate ⇌ N-acetyl-β-D-glucosamine(anhydrous)-N-acetylmuramate + H2O  (intracellular)
   Genes: MetaCyc_GHCO_1414_MONOMER

590. MNXR63918_i, EC 3.1.2.-
   H2O + 3-trans,5-cis-tetradecadienoyl-CoA ⇌ H(+) + CoA + 3-trans,5-cis-tetradecadienoate  (intracellular)

591. MNXR63919_i
   3-trans,5-cis-tetradecadienoyl-CoA ⇌ 2-trans,5-cis-tetradecadienoyl-CoA  (intracellular)

592. MNXR24269_i
   H2O + 2-trans,5-cis-tetradecadienoyl-CoA ⇌ 3-hydroxy-5-cis-tetradecenoyl-CoA  (intracellular)
   Genes: MetaCyc_GHCO_1078_MONOMER or MetaCyc_GHCO_1969_MONOMER

593. MNXR22022_i, EC 3.1.1.1
   H2O + benzyl-6-hydroxy-2-cyclohexene-on-oyl ⇌ H(+) + benzyl alcohol + 6-hydroxy-2-cyclohexen-one-carboxylate  (intracellular)
   Genes: MetaCyc_GHCO_172_MONOMER

594. MNXR22021_i, EC 3.1.1.1
   H2O + salicyl-6-hydroxy-2-cyclohexene-on-oyl ⇌ H(+) + salicyl alcohol + 6-hydroxy-2-cyclohexen-one-carboxylate  (intracellular)
   Genes: MetaCyc_GHCO_172_MONOMER

595. MNXR9565_i, EC 1.14.11.34
   H(+) + H2O + guanidine + (S)-1-pyrroline-5-carboxylate ⇌ H(+) + N(omega)-hydroxyarginine  (intracellular)

596. Adenosine 3',5'-bisphosphate 3'-phosphohydrolase (MNXR965_i), EC 3.1.3.7
   H2O + adenosine 3',5'-bisphosphate ⇌ AMP + phosphate  (intracellular)
   Genes: MetaCyc_GHCO_931_MONOMER
   KEGG R00188

597. MNXR20792_i
   (S)-4,5-dihydroxypentane-2,3-dione ⇌ (2S,4S)-2-methyl-2,4-dihydroxydihydrofuran-3-one  (intracellular)

598. MNXR20794_i
   H2O + (2S,4S)-2-methyl-2,4-dihydroxydihydrofuran-3-one ⇌ (2S,4S)-2-methyl-2,3,3,4-tetrahydroxytetrahydrofuran  (intracellular)

599. MNXR63002_i
   2-Hydroxy-2,4-pentadienoate ⇌ (3Z)-2-oxopent-3-enoate  (intracellular)

600. MNXR62124_i
   (S)-4,5-dihydroxypentane-2,3-dione ⇌ (2R,4S)-2-methyl-2,4-dihydroxydihydrofuran-3-one  (intracellular)

601. MNXR62125_i
   H2O + (2R,4S)-2-methyl-2,4-dihydroxydihydrofuran-3-one ⇌ (2R,4S)-2-methyltetrahydrofuran-2,3,3,4-tetrol  (intracellular)

602. D-glycero-beta-D-manno-heptose-7-phosphate aldose-ketose-isomerase (MNXR19002_i), EC 5.3.1.28
   sedoheptulose 7-phosphate(2-) ⇌ D-glycero-D-manno-heptose 7-phosphate  (intracellular)
   Genes: MetaCyc_GHCO_687_MONOMER
   KEGG R09768

603. MNXR56026_i, EC 6.3.2.-
   H(+) + UDP-N-acetylmuramoyl-L-alanyl-D-gamma-glutamyl-meso-2,6-diaminoheptanedioate(4-) + ADP + phosphate ⇌ ATP + UDP-N-acetyl-alpha-D-muramate + L-Ala-D-Glu-meso-A2pm  (intracellular)
   Genes: MetaCyc_GHCO_614_MONOMER

604. MNXR23441_i
   6 H(+) + 5-hydroxy-6-methylpyridine-3,4-dicarboxylate ⇌ 5-formyl-3-hydroxy-2-methylpyidine-4-carboxylate + H2O  (intracellular)

605. MNXR23442_i
   H(+) + 4-pyridoxate ⇌ 5-formyl-3-hydroxy-2-methylpyidine-4-carboxylate  (intracellular)

606. MNXR62919_i, EC 3.1.3.27
   H2O + phosphatidylglycerophosphate (1-octadecenoyl(9Z), 2-palmitoyl) ⇌ phosphate + 1-18:1-2-16:0-phosphatidylglycerol  (intracellular)
   Genes: MetaCyc_GHCO_489_MONOMER

607. ATP:1,6-anhydro-N-acetylmuramate 6-phosphotransferase (MNXR726_i), EC 2.7.1.170
   H2O + 1,6-anhydro-N-acetyl-beta-muramate + ATP ⇌ H(+) + N-acetyl-beta-muramate 6-phosphate + ADP  (intracellular)
   Genes: MetaCyc_GHCO_413_MONOMER
   KEGG R09640

608. MNXR24190_i, EC 6.5.1.-
   a 3' half-tRNA molecule with a hydroxyl on its 5' end ⇌ a ligated tRNA  (intracellular)
   Genes: MetaCyc_GHCO_374_MONOMER

609. MNXR36219_i, EC 2.7.1.145
   2'-deoxynucleoside 5'-phosphate (0) + ADP ⇌ ATP + deoxyribonucleoside  (intracellular)
   Genes: MetaCyc_GHCO_354_MONOMER

610. MNXR24217_i, EC 3.2.1.-
   a peptidoglycan polymer ⇌ a peptidoglycan polymer with GlcNAc end + a peptidoglycan polymer with 1,6-anhydromuropeptide end  (intracellular)
   Genes: MetaCyc_GHCO_333_MONOMER

611. MNXR1047_i, EC 1.11.1.6
   2 H2O + acetaldehyde ⇌ hydrogen peroxide + ethanol  (intracellular)
   Genes: MetaCyc_GHCO_100_MONOMER or MetaCyc_GHCO_157_MONOMER

612. MNXR23435_i, EC 3.1.3.1
   ethanol + phosphate ⇌ ethyl phosphate(2-) + H2O  (intracellular)
   Genes: MetaCyc_GHCO_745_MONOMER

613. MNXR24216_i, EC 3.2.2.20
   3-methyladenine + a DNA containing a purinic site ⇌ a DNA with alkylated adenine + H2O  (intracellular)
   Genes: MetaCyc_GHCO_2588_MONOMER

614. MNXR61929_i, EC 4.1.99.3
   cyclobutadipyrimidine ⇌ DNA-Adjacent-Pyrimidines  (intracellular)
   Genes: MetaCyc_GHCO_2431_MONOMER

615. MNXR63326_i
   H2O + 1D-myo-inositol (2) monophosphate ⇌ myo-inositol + phosphate  (intracellular)

616. MNXR37344_i, EC 3.1.3.25
   H2O + myo-inositol monophosphate ⇌ myo-inositol + phosphate  (intracellular)
   Genes: MetaCyc_GHCO_1544_MONOMER

617. MNXR58022_i, EC 3.1.3.25
   H2O + 1D-myo-inositol 6-phosphate(2-) ⇌ myo-inositol + phosphate  (intracellular)

618. MNXR62244_i, EC 3.1.3.25
   myo-inositol + phosphate ⇌ 1D-myo-inositol (5)-monophosphate + H2O  (intracellular)

619. MNXR20312_i
   a protein with oxidized disulfide bonds ⇌ a protein with reduced sulfide groups  (intracellular)
   Genes: MetaCyc_GHCO_2675_MONOMER

620. MNXR24139_i, EC 3.2.2.23
   an AP(apurinic or apyrimidinic) site created by glycosylic bond cleavage ⇌ a damaged DNA (purine or pyrimidine)  (intracellular)
   Genes: MetaCyc_GHCO_2274_MONOMER

621. MNXR48354_i, EC 5.4.99.12
   a tRNA pseudouridine38-40 ⇌ a tRNA uridine38-40  (intracellular)
   Genes: MetaCyc_GHCO_309_MONOMER or MetaCyc_GHCO_878_MONOMER or MetaCyc_GHCO_1517_MONOMER

622. MNXR61880_i, EC 2.3.2.8
   protein polypeptide chain + Arg-tRNA(Arg) ⇌ tRNA(Arg) + a [protein]-L-arginine  (intracellular)
   Genes: MetaCyc_GHCO_1493_MONOMER

623. MNXR19579_i, EC 2.7.13.3
   H(+) + a protein N-phospho-L-histidine + ADP ⇌ ATP + a [protein]-L-histidine  (intracellular)
   Genes: MetaCyc_GHCO_77_MONOMER or MetaCyc_GHCO_347_MONOMER or MetaCyc_GHCO_508_MONOMER or MetaCyc_GHCO_903_MONOMER or MetaCyc_GHCO_1099_MONOMER or MetaCyc_GHCO_1230_MONOMER or MetaCyc_GHCO_1373_MONOMER or MetaCyc_GHCO_1440_MONOMER or MetaCyc_GHCO_1662_MONOMER or MetaCyc_GHCO_1860_MONOMER or MetaCyc_GHCO_2156_MONOMER or MetaCyc_GHCO_2369_MONOMER or MetaCyc_GHCO_2421_MONOMER or MetaCyc_GHCO_2528_MONOMER or MetaCyc_GHCO_855_MONOMER or MetaCyc_GHCO_2141_MONOMER

624. MNXR49336_i, EC 5.2.1.8
   peptidylproline (ω = 180) ⇌ peptidylproline (ω = 0)  (intracellular)
   Genes: MetaCyc_GHCO_340_MONOMER or MetaCyc_GHCO_1366_MONOMER or MetaCyc_GHCO_1700_MONOMER or MetaCyc_GHCO_1828_MONOMER or MetaCyc_GHCO_1992_MONOMER or MetaCyc_GHCO_2013_MONOMER or MetaCyc_GHCO_2163_MONOMER or MetaCyc_GHCO_2375_MONOMER or MetaCyc_GHCO_2485_MONOMER or MetaCyc_GHCO_2615_MONOMER

625. MNXR62415_i, EC 3.2.1.52
   H2O + an N-acetyl-D-galactosalaminyl-[glycoprotein] ⇌ Polysaccharide + N-acetyl-beta-D-galactosamine  (intracellular)
   Genes: MetaCyc_GHCO_1414_MONOMER

626. MNXR61712_i, EC 3.2.1.52
   an N-acetyl-β-D-hexosaminide + H2O ⇌ an N-acetyl-β-D-hexosamine + A  (intracellular)
   Genes: MetaCyc_GHCO_1414_MONOMER

627. ATP:protein phosphotransferase (MNXR59119_i), EC 2.7.1.13, 2.7.11.1, 2.7.11.10, 2.7.11.11, 2.7.11.12, 2.7.11.13, 2.7.11.17, 2.7.11.21, 2.7.11.22, 2.7.11.24, 2.7.11.25, 2.7.11.30, 2.7.11.8, 2.7.11.9, 2.7.12.1, 2.7.12.2
   ATP + protein polypeptide chain ⇌ a phosphoprotein + ADP  (intracellular)
   Genes: MetaCyc_GHCO_202_MONOMER or MetaCyc_GHCO_1229_MONOMER or MetaCyc_GHCO_2066_MONOMER or MetaCyc_GHCO_2555_MONOMER
   KEGG R00162

628. MNXR24087_i, EC 3.1.3.-
   H2O + a protein L-serine phosphate ⇌ a [protein]-L-serine + phosphate  (intracellular)
   Genes: MetaCyc_GHCO_2068_MONOMER or MetaCyc_GHCO_2548_MONOMER

629. MNXR61838_i, EC 5.99.1.3
   ATP + double-stranded DNA ⇌ a negatively supercoiled DNA + ADP + phosphate  (intracellular)
   Genes: MetaCyc_GHCO_4_MONOMER or MetaCyc_GHCO_908_MONOMER or MetaCyc_GHCO_2054_MONOMER or MetaCyc_GHCO_2055_MONOMER

630. MNXR20040_i, EC 5.99.1.2
   a negatively supercoiled DNA ⇌ a relaxed DNA  (intracellular)
   Genes: MetaCyc_GHCO_809_MONOMER

631. MNXR2316_i, EC 6.3.3.2
   (6R)-5,10-methenyltetrahydrofolate + ADP + phosphate ⇌ (6S)-5-formyltetrahydrofolate(2-) + ATP  (intracellular)
   Genes: MetaCyc_GHCO_2522_MONOMER

632. MNXR56429_i, EC 3.1.3.3
   H(+) + serine zwitterion + phosphate ⇌ H(+) + O-phosphonatooxyserine(2-) + H2O  (intracellular)
   Genes: MetaCyc_GHCO_2052_MONOMER

633. MNXR63871_i
   ADP + single-stranded DNA + phosphate ⇌ a supercoiled duplex DNA + ATP  (intracellular)
   Genes: MetaCyc_GHCO_67_MONOMER or MetaCyc_GHCO_182_MONOMER or MetaCyc_GHCO_590_MONOMER or MetaCyc_GHCO_749_MONOMER or MetaCyc_GHCO_1062_MONOMER or MetaCyc_GHCO_2471_MONOMER

634. MNXR20037_i, EC 5.3.3.14
   a cis-Δ3-decenoyl-[acp] ⇌ a trans-Δ2-decenoyl-[acp]  (intracellular)

635. BIOMASS_REACTION
   glycine + L-tyrosine zwitterion + L-aspartate(1-) + L-lysinium(1+) + L-threonine zwitterion + L-isoleucine zwitterion + L-leucine zwitterion + L-valine zwitterion + L-argininium(1+) + L-asparagine zwitterion + glutamate(1-) + L-glutamine zwitterion + L-proline + L-histidine zwitterion + L-alanine zwitterion + L-serine + L-cysteine zwitterion + L-methionine zwitterion + L-phenylalanine + L-tryptophan zwitterion + AMP + GMP(3-) + CMP + UMP(2-) + dAMP + dGMP(2-) + dCMP(2-) + dTMP + glycogen + ATP → ADP + phosphate + biomass  (biomass)

636. MNXR20651_i, EC 2.7.4.1
   ATP + long chain polyphosphate ⇌ long chain polyphosphate + ADP  (intracellular)
   Genes: MetaCyc_GHCO_899_MONOMER

637. MNXR20341_i, EC 3.6.1.11
   H2O + long chain polyphosphate ⇌ long chain polyphosphate + phosphate  (intracellular)
   Genes: MetaCyc_GHCO_879_MONOMER

638. MNXR19827_i, EC 3.4.11.-, 3.4.11.2, 3.4.21.-
   polypeptide ⇌ 2 polypeptide  (intracellular)
   Genes: MetaCyc_GHCO_1521_MONOMER

639. MNXR24798_i, EC 2.7.8.12
   a prenyl-P-P-GlcNAc-ManNAc-P-Gro-(P-Gro)n + CDP-glycerol(2-) ⇌ a prenyl-P-P-GlcNAc-ManNAc-P-Gro-(P-Gro)n + CMP  (intracellular)
   Genes: MetaCyc_GHCO_2600_MONOMER